Peptidoglycan biosynthesis in Bacillus sp. 1NLA3E
Subsystem of KBase model GCF_000242895.2, a genome-scale metabolic model of Bacillus sp. 1NLA3E. It holds 7 reactions and 6 genes.
The model file names no subsystems; reactions are grouped by the subsystem or pathway that their identifiers have in BiGG, VMH, KEGG or MetaCyc, so a group may be only a fragment of its pathway.

1. Undecaprenyl-diphosphate phosphohydrolase, EC 3.6.1.27
   H2O + Bactoprenyl diphosphate => Phosphate + 2 H+ + Undecaprenylphosphate  (cytosol)
   Genes: B1NLA3E_RS20405 and B1NLA3E_RS13665

2. UDPMurAc(oyl-L-Ala-D-gamma-Glu-L-Lys-D-Ala-D-Ala):undecaprenyl-phosphate phospho-N-acetylmuramoyl-pentapeptide-transferase, EC 2.7.8.13
   Undecaprenylphosphate + UDPMurAc(oyl-L-Ala-D-gamma-Glu-L-Lys-D-Ala-D-Ala) <=> UMP + MurAc(oyl-L-Ala-D-gamma-Glu-L-Lys-D-Ala-D-Ala)-diphospho- undecaprenol  (cytosol)
   Genes: B1NLA3E_RS06510

3. UDP-N-acetylmuramoyl-L-alanyl-gamma-D-glutamyl-meso-2,6-diaminopimeloyl-D-alanyl-D-alanine:undecaprenyl-phosphate phospho-N-acetylmuramoyl-pentapeptide-transferase, EC 2.7.8.13
   Undecaprenylphosphate + UDP-N-acetylmuramoyl-L-alanyl-D-glutamyl-6-carboxy-L-lysyl-D-alanyl- D-alanine <=> UMP + Undecaprenyl-diphospho-N-acetylmuramoyl-L-alanyl-D-glutamyl-meso-2-6-diaminopimeloyl-D-alanyl-D-alanine  (cytosol)
   Genes: B1NLA3E_RS06510

4. UDP-N-acetyl-D-glucosamine:undecaprenyl-diphospho-N-acetylmuramoyl-L-alanyl-gamma-D-glutamyl-meso-2,6-diaminopimeloyl-D-alanyl-D-alanine 4-beta-N-acetylglucosaminlytransferase, EC 2.4.1.227
   UDP-N-acetylglucosamine + Undecaprenyl-diphospho-N-acetylmuramoyl-L-alanyl-D-glutamyl-meso-2-6-diaminopimeloyl-D-alanyl-D-alanine <=> UDP + Undecaprenyl-diphospho-N-acetylmuramoyl--N-acetylglucosamine-L-ala-D-glu-meso-2-6-diaminopimeloyl-D-ala-D-ala  (cytosol)
   Genes: B1NLA3E_RS06525

5. Undecaprenyl-diphospho-N-acetylmuramoyl-(N-acetylglucosamine)-, EC 6.3.1.2
   ATP + NH3 + Undecaprenyl-diphospho-N-acetylmuramoyl--N-acetylglucosamine-L-ala-D-glu-meso-2-6-diaminopimeloyl-D-ala-D-ala => ADP + Phosphate + H+ + Undecaprenyl-diphospho-N-acetylmuramoyl-(N-acetylglucosamine)-L-alanyl-D-glutaminyl-meso-2,6-diaminopimeloyl-D-alanyl-D-alanine  (cytosol)
   Genes: B1NLA3E_RS12215 and B1NLA3E_RS07350

6. UDP-N-acetyl-D-glucosamine:N-acetyl-alpha-D-muramyl(oyl-L-Ala-gamma-D-Glu-L-Lys-D-Ala-D-Ala)-diphosphoundecaprenol 4-beta-N-acetylglucosaminlytransferase, EC 2.4.1.227
   UDP-N-acetylglucosamine + MurAc(oyl-L-Ala-D-gamma-Glu-L-Lys-D-Ala-D-Ala)-diphospho- undecaprenol <=> UDP + Undecaprenyl-diphospho-N-acetylmuramoyl-(N-acetylglucosamine)-L-alanyl-gamma-D-glutamyl-L-lysyl-D-alanyl-D-alanine  (cytosol)
   Genes: B1NLA3E_RS06525

7. Undecaprenyl-diphospho-N-acetylmuramoyl-(N-acetylglucosamine)-L-alanyl-gamma-D-glutamyl-L-lysyl-D-alanyl-D-alanine:ammonia ligase (ADP-forming), EC 6.3.5.-
   ATP + NH3 + Undecaprenyl-diphospho-N-acetylmuramoyl-(N-acetylglucosamine)-L-alanyl-gamma-D-glutamyl-L-lysyl-D-alanyl-D-alanine => ADP + Phosphate + H+ + Undecaprenyl-diphospho-N-acetylmuramoyl-(N-acetylglucosamine)-L-alanyl-D-isoglutaminyl-L-lysyl-D-alanyl-D-alanine  (cytosol)
   Genes: B1NLA3E_RS12215 and B1NLA3E_RS07350